One subsystem of GCF_022693435.1 (pascalaldo/bigg_models_data), a genome-scale metabolic model of an organism or community that the file does not name: 16 reactions and 10 genes.
The model file names no subsystems; reactions are grouped by the subsystem or pathway that their identifiers have in BiGG, VMH, KEGG or MetaCyc, so a group may be only a fragment of its pathway.

reaction | equation | compartment | EC | gene rule | PMID
N-acetylglucosamine kinase | N-Acetyl-D-glucosamine + ATP => N-Acetyl-D-glucosamine 6-phosphate + ADP + H+ | cytosol | 2.7.1.59 | CLOINNGCF_022693435_22300 | -
D-alanine-D-alanine dipeptidase | D-Alanyl-D-alanine + H2O => 2 D-Alanine | cytosol | 3.4.13.22 | CLOINNGCF_022693435_09980 | -
L-alanyl-gamma-L-glutamate peptidase | L-alanine-L-glutamate + H2O => L-Alanine + L-Glutamate | cytosol | 3.4.13.18 | CLOINNGCF_022693435_09965 | -
Murein D,D-endopeptidase (murein5px4p) (periplasm) | H2O + Two disacharide linked murein units, pentapeptide crosslinked tetrapeptide (A2pm->D-ala) (middle of chain) => Two linked disacharide pentapeptide and tetrapeptide murein units (uncrosslinked, middle of chain) | periplasm | - | CLOINNGCF_022693435_14130 | -
Murein D,D-endopeptidase (murein4px4px4p) (periplasm) | H2O + Three disacharide linked murein units (tetrapeptide crosslinked tetrapeptide (A2pm->D-ala) & tetrapeptide corsslinked tetrapeptide (A2pm->D-ala)) (middle of chain) => Three disacharide linked murein units (tetrapeptide crosslinked tetrapeptide (A2pm->D-ala), one uncrosslinked tetrapaptide) (middle of chain) | periplasm | - | CLOINNGCF_022693435_14130 | -
Murein lytic transglycosylase (murein4px4p4p) (periplasm) | Three disacharide linked murein units (tetrapeptide crosslinked tetrapeptide (A2pm->D-ala), one uncrosslinked tetrapaptide) (middle of chain) => N-Acetyl-D-glucosamine(anhydrous)N-Acetylmuramyl-tetrapeptide + Two disacharide linked murein units, tetrapeptide corsslinked tetrapeptide (A2pm->D-ala) (middle of chain) | periplasm | - | - | -
N-Acetyl-D-glucosamine(anhydrous)N-Acetylmuramyl-tetrapeptide amidase (periplasm) | N-Acetyl-D-glucosamine(anhydrous)N-Acetylmuramyl-tetrapeptide + H2O => L-alanine-D-glutamate-meso-2,6-diaminoheptanedioate-D-alanine + N-Acetyl-D-glucosamine(anhydrous)N-Acetylmuramic acid | periplasm | - | CLOINNGCF_022693435_20040 | -
Tetrapeptide (LalaDgluMdapDala) transport via ABC system (periplasm) | L-alanine-D-glutamate-meso-2,6-diaminoheptanedioate-D-alanine [periplasm] + ATP [cytosol] + H2O [cytosol] => L-alanine-D-glutamate-meso-2,6-diaminoheptanedioate-D-alanine [cytosol] + ADP [cytosol] + H+ [cytosol] + Phosphate [cytosol] | several | - | CLOINNGCF_022693435_22125 or (CLOINNGCF_022693435_19475 and CLOINNGCF_022693435_19485 and CLOINNGCF_022693435_19490) or (CLOINNGCF_022693435_19475 and CLOINNGCF_022693435_19485 and CLOINNGCF_022693435_19490 and CLOINNGCF_022693435_20975) | -
Tetrapeptide L,D-carboxypeptidase | L-alanine-D-glutamate-meso-2,6-diaminoheptanedioate-D-alanine + H2O => L-alanine-D-glutamate-meso-2,6-diaminoheptanedioate + D-Alanine | cytosol | - | - | -
UDP-N-acetylmuramate:L-alanyl-gamma-D-glutamyl-meso-diaminopimelate ligase | L-alanine-D-glutamate-meso-2,6-diaminoheptanedioate + ATP + UDP-N-acetylmuramate => ADP + H+ + Phosphate + UDP-N-acetylmuramoyl-L-alanyl-D-gamma-glutamyl-meso-2,6-diaminopimelate | cytosol | - | - | -
Murein D,D-endopeptidase (murein4px4p) (periplasm) | H2O + Two disacharide linked murein units, tetrapeptide corsslinked tetrapeptide (A2pm->D-ala) (middle of chain) => Two linked disacharide tetrapeptide murein units (uncrosslinked, middle of chain) | periplasm | - | CLOINNGCF_022693435_14130 | -
Murein lytic transglycosylase (murein4p4p) (periplasm) | Two linked disacharide tetrapeptide murein units (uncrosslinked, middle of chain) => 2 N-Acetyl-D-glucosamine(anhydrous)N-Acetylmuramyl-tetrapeptide | periplasm | - | - | -
Murein L,D-endopeptidase (murein5px3p) (periplasm) | H2O + Two disacharide linked murein units, pentapeptide corsslinked tripeptide (A2pm->A2pm) (middle of chain) => Two linked disacharide pentapeptide and tripeptide murein units (uncrosslinked, middle of chain) | periplasm | - | - | -
Murein lytic transglycosylase (murein4p3p) (periplasm) | Two linked disacharide tetrapeptide and tripeptide murein units (uncrosslinked, middle of chain) => N-Acetyl-D-glucosamine(anhydrous)N-Acetylmuramyl-tripeptide + N-Acetyl-D-glucosamine(anhydrous)N-Acetylmuramyl-tetrapeptide | periplasm | - | - | -
N-Acetyl-D-glucosamine(anhydrous)N-Acetylmuramyl-tripeptide amidase (periplasm) | N-Acetyl-D-glucosamine(anhydrous)N-Acetylmuramyl-tripeptide + H2O => L-alanine-D-glutamate-meso-2,6-diaminoheptanedioate + N-Acetyl-D-glucosamine(anhydrous)N-Acetylmuramic acid | periplasm | - | CLOINNGCF_022693435_20040 | -
Tripeptide (LalaDgluMdap) transport via ABC system (periplasm) | L-alanine-D-glutamate-meso-2,6-diaminoheptanedioate [periplasm] + ATP [cytosol] + H2O [cytosol] => L-alanine-D-glutamate-meso-2,6-diaminoheptanedioate [cytosol] + ADP [cytosol] + H+ [cytosol] + Phosphate [cytosol] | several | - | CLOINNGCF_022693435_22125 or (CLOINNGCF_022693435_19475 and CLOINNGCF_022693435_19485 and CLOINNGCF_022693435_19490) or (CLOINNGCF_022693435_19475 and CLOINNGCF_022693435_19485 and CLOINNGCF_022693435_19490 and CLOINNGCF_022693435_20975) | -

Genes: CLOINNGCF_022693435_22125, CLOINNGCF_022693435_19475, CLOINNGCF_022693435_19485, CLOINNGCF_022693435_19490, CLOINNGCF_022693435_20975, CLOINNGCF_022693435_22300, CLOINNGCF_022693435_20040, CLOINNGCF_022693435_09980, CLOINNGCF_022693435_09965, CLOINNGCF_022693435_14130

Subsystem: Murein Recycling